Purine and Pyrimidine Biosynthesis in Gemella haemolysans ATCC 10379
Subsystem of EMBL GEMs Gemella haemolysans ATCC 10379, a genome-scale metabolic model of Gemella haemolysans ATCC 10379. It holds 22 reactions and 21 genes.
The model file names no subsystems; reactions are grouped by the subsystem or pathway that their identifiers have in BiGG, VMH, KEGG or MetaCyc, so a group may be only a fragment of its pathway.

1. Adenylosuccinate synthase, EC 6.3.4.4
   L-Aspartate + GTP + IMP => N6-(1,2-Dicarboxyethyl)-AMP + GDP + 2 H+ + Phosphate  (cytosol)
   Genes: F4V11_RS01580

2. Adenylsuccinate lyase, EC 4.3.2.2
   N6-(1,2-Dicarboxyethyl)-AMP <=> AMP + Fumarate  (cytosol)
   Genes: purB

3. Adenylosuccinate lyase, EC 4.3.2.2
   (S)-2-[5-Amino-1-(5-phospho-D-ribosyl)imidazole-4-carboxamido]succinate <=> 5-Amino-1-(5-Phospho-D-ribosyl)imidazole-4-carboxamide + Fumarate  (cytosol)
   Genes: purB

4. Phosphoribosylaminoimidazolecarboxamide formyltransferase, EC 2.1.2.3
   10-Formyltetrahydrofolate + 5-Amino-1-(5-Phospho-D-ribosyl)imidazole-4-carboxamide <=> 5-Formamido-1-(5-phospho-D-ribosyl)imidazole-4-carboxamide + 5,6,7,8-Tetrahydrofolate  (cytosol)
   Genes: purH

5. IMP cyclohydrolase, EC 3.5.4.10
   H2O + IMP <=> 5-Formamido-1-(5-phospho-D-ribosyl)imidazole-4-carboxamide  (cytosol)
   Genes: purH

6. Phosphoribosylglycinamide formyltransferase, EC 2.1.2.2
   10-Formyltetrahydrofolate + N1-(5-Phospho-D-ribosyl)glycinamide <=> N2-Formyl-N1-(5-phospho-D-ribosyl)glycinamide + H+ + 5,6,7,8-Tetrahydrofolate  (cytosol)
   Genes: purN

7. Phosphoribosylformylglycinamidine synthase, EC 6.3.5.3
   ATP + N2-Formyl-N1-(5-phospho-D-ribosyl)glycinamide + L-Glutamine + H2O => ADP + 2-(Formamido)-N1-(5-phospho-D-ribosyl)acetamidine + L-Glutamate + H+ + Phosphate  (cytosol)
   Genes: F4V11_RS01625

8. Phosphoribosylaminoimidazole synthase, EC 6.3.3.1
   ATP + 2-(Formamido)-N1-(5-phospho-D-ribosyl)acetamidine => ADP + 5-amino-1-(5-phospho-D-ribosyl)imidazole + 2 H+ + Phosphate  (cytosol)
   Genes: purM

9. Phosphoribosylaminoimidazole carboxylase, EC 6.3.4.18
   5-amino-1-(5-phospho-D-ribosyl)imidazole + ATP + Bicarbonate => 5-phosphoribosyl-5-carboxyaminoimidazole + ADP + H+ + Phosphate  (cytosol)
   Genes: F4V11_RS01630

10. Phosphoribosylaminoimidazole carboxylase (mutase rxn), EC 5.4.99.18
   5-amino-1-(5-phospho-D-ribosyl)imidazole-4-carboxylate <=> 5-phosphoribosyl-5-carboxyaminoimidazole  (cytosol)
   Genes: purE

11. Fumarate dependent DHORD, EC 1.3.98.1
   (S)-Dihydroorotate + Fumarate => Orotate + Succinate  (cytosol)
   Genes: F4V11_RS05510

12. Orotate phosphoribosyltransferase, EC 2.4.2.10
   Orotidine 5'-phosphate + Diphosphate <=> Orotate + 5-Phospho-alpha-D-ribose 1-diphosphate  (cytosol)
   Genes: pyrE

13. Glutamine phosphoribosyldiphosphate amidotransferase, EC 2.4.2.14
   L-Glutamine + H2O + 5-Phospho-alpha-D-ribose 1-diphosphate => L-Glutamate + Diphosphate + 5-Phospho-beta-D-ribosylamine  (cytosol)
   Genes: purF

14. Phosphoribosylglycinamide synthase, EC 6.3.4.13
   ATP + Glycine + 5-Phospho-beta-D-ribosylamine <=> ADP + N1-(5-Phospho-D-ribosyl)glycinamide + H+ + Phosphate  (cytosol)
   Genes: purD

15. Aspartate carbamoyltransferase, EC 2.1.3.2
   L-Aspartate + Carbamoyl phosphate => N-Carbamoyl-L-aspartate + H+ + Phosphate  (cytosol)
   Genes: F4V11_RS05695

16. Dihydroorotase, EC 3.5.2.3
   (S)-Dihydroorotate + H2O <=> N-Carbamoyl-L-aspartate + H+  (cytosol)
   Genes: F4V11_RS05690

17. CTP synthase (glutamine), EC 6.3.4.2
   ATP + L-Glutamine + H2O + UTP => ADP + CTP + L-Glutamate + 2 H+ + Phosphate  (cytosol)
   Genes: F4V11_RS06945

18. Dihydoorotic acid dehydrogenase  irreversible, EC 1.3.99.11
   (S)-Dihydroorotate + O2 => Hydrogen peroxide + Orotate  (cytosol)
   Genes: F4V11_RS05510 or (F4V11_RS05670 and F4V11_RS05675)

19. Guanylate kinase  GMPdATP, EC 2.7.4.8
   DATP + GMP <=> DADP + GDP  (cytosol)
   Genes: gmk

20. IMP dehydrogenase, EC 1.1.1.205
   H2O + IMP + Nicotinamide adenine dinucleotide => H+ + Nicotinamide adenine dinucleotide - reduced + Xanthosine 5'-phosphate  (cytosol)
   Genes: guaB

21. Orotidine-5'-phosphate decarboxylase, EC 4.1.1.23
   H+ + Orotidine 5'-phosphate => CO2 + UMP  (cytosol)
   Genes: pyrF or pyrF

22. Phosphoribosylaminoimidazolesuccinocarboxamide synthase, EC 6.3.2.6
   5-amino-1-(5-phospho-D-ribosyl)imidazole-4-carboxylate + L-Aspartate + ATP => (S)-2-[5-Amino-1-(5-phospho-D-ribosyl)imidazole-4-carboxamido]succinate + ADP + H+ + Phosphate  (cytosol)
   Genes: purC

Genes: purB, F4V11_RS01580, purH, F4V11_RS01630, purE, F4V11_RS05695, F4V11_RS06945, F4V11_RS05510, F4V11_RS05670, F4V11_RS05675, F4V11_RS05690, purN, gmk, purF, guaB, pyrF, pyrE, purD, purM, purC, F4V11_RS01625